Organism: Homo sapiens
Category: Metabolic

Summary
A triglyceride (TG, triacylglycerol, TAG, or triacylglyceride) is an ester derived from glycerol and three fatty acids. Triglycerides are the main constituents of body fat in humans and other animals, as well as vegetable fat. They are also present in the blood to enable the bidirectional transference of adipose fat and blood glucose from the liver, and are a major component of human skin oils. (Wikipedia) De novo biosynthesis of triglycerides is also known as the phosphatidic acid pathway, and it is mainly associated with the liver and adipose tissue. All membrane-localized enzymes are coloured dark green in the image. First, dihydroxyacetone phosphate (or glycerone phosphate) from glycolysis is used by the cytosolic enzyme glycerol-3-phosphate dehydrogenase [NAD(+)] to synthesize sn-glycerol 3-phosphate. Second, the mitochondrial outer membrane enzyme glycerol-3-phosphate acyltransferase esterifies an acyl-group to the sn-1 position of sn-glycerol 3-phosphate to form 1-acyl-sn-glycerol 3-phosphate (lysophosphatidic acid or LPA). The next three steps are localized to the endoplasmic reticulum membrane. The enzyme 1-acyl-sn-glycerol-3-phosphate acyltransferase converts LPA into phosphatidic acid (1,2-diacyl-sn-glycerol 3-phosphate) by esterifying an acyl-group to the sn-2 position of the glycerol backbone. Next, magnesium-dependent phosphatidate phosphatase catalyzes the conversion of phosphatidic acid into diacylglycerol. Last, the enzyme diacylglycerol O-acyltransferase synthesizes triacylglycerol from diacylglycerol and a fatty acyl-CoA.

Steps
1. NADH + Dihydroxyacetone phosphate + Hydrogen Ion => NAD + Glycerol 3-phosphate; enzyme: Glycerol-3-phosphate dehydrogenase [NAD(+)], cytoplasmic (GPD1)
2. Docosanoyl-CoA + Glycerol 3-phosphate => Coenzyme A + LPA(22:0/0:0); enzyme: Glycerol-3-phosphate acyltransferase 1, mitochondrial (GPAM)
3. Tridecanoyl-CoA + LPA(22:0/0:0) => Coenzyme A + PA(22:0/13:0); enzyme: 1-acyl-sn-glycerol-3-phosphate acyltransferase alpha (AGPAT1)
4. PA(22:0/13:0) + Water => Phosphate + DG(22:0/13:0/0:0); enzyme: Phosphatidate phosphatase LPIN1 (LPIN1)
5. Isotridecanoyl-CoA + DG(22:0/13:0/0:0) => Coenzyme A + TG(22:0/13:0/i-13:0); enzyme: Diacylglycerol O-acyltransferase 1 (DGAT1)

Linked pathways
Glycolysis via Dihydroxyacetone phosphate

Proteins
Glycerol-3-phosphate acyltransferase 1, mitochondrial (GPAM, Q9HCL2); Glycerol-3-phosphate dehydrogenase [NAD(+)], cytoplasmic (GPD1, P21695); 1-acyl-sn-glycerol-3-phosphate acyltransferase alpha (AGPAT1, Q99943); Diacylglycerol O-acyltransferase 1 (DGAT1, O75907); Phosphatidate phosphatase LPIN1 (LPIN1, Q14693)

Metabolites
Coenzyme A; DG(22:0/13:0/0:0); Dihydroxyacetone phosphate; Docosanoyl-CoA; Glycerol 3-phosphate; Hydrogen Ion; Isotridecanoyl-CoA; LPA(22:0/0:0); NAD; NADH; PA(22:0/13:0); Phosphate; TG(22:0/13:0/i-13:0); Tridecanoyl-CoA; Water

References
PMID 18238778, PMID 21873652, PMID 16214399, PMID 8944226, PMID 24549054, PMID 7772607, PMID 14702039, PMID 17974005

Pathway: De Novo Triacylglycerol Biosynthesis TG(22:0/13:0/i-13:0) (SMP0036051, PW036953)